A KEGG organism pathway
Organism: Saccharolobus islandicus LAL14/1 (Prokaryotes > Archaea > Thermoproteota > Saccharolobus)
The steps and any description are KEGG's general ones. This genome's genes are matched to them by orthology.

## Reaction sequence 1
Step 1: Phosphoenolpyruvate + CO2 => Oxaloacetate. Orthophosphate + Oxaloacetate <=> H2O + Phosphoenolpyruvate + CO2 (R00345, EC 4.1.1.31). Catalysed by phosphoenolpyruvate carboxylase: SiL_0068.
Step 2: Oxaloacetate <=> (S)-Malate. (S)-Malate + NAD+ <=> Oxaloacetate + NADH + H+ (R00342, EC 1.1.1.37). Catalysed by malate dehydrogenase: SiL_2571.

## Further reactions
  Pyruvate <=> Acetyl-CoA. 2 Reduced ferredoxin + Acetyl-CoA + CO2 + 2 H+ <=> 2 Oxidized ferredoxin + Pyruvate + CoA (R01196, EC 1.2.7.1, 1.2.7.11). Catalysed by pyruvate ferredoxin oxidoreductase alpha subunit: SiL_0324, SiL_2402; pyruvate ferredoxin oxidoreductase beta subunit: SiL_0323, SiL_0351, SiL_2403; pyruvate ferredoxin oxidoreductase delta subunit: SiL_0325, SiL_0353, SiL_2401; pyruvate ferredoxin oxidoreductase gamma subunit: SiL_0354, SiL_2400; 2-oxoglutarate/2-oxoacid ferredoxin oxidoreductase subunit alpha: SiL_2331; 2-oxoglutarate/2-oxoacid ferredoxin oxidoreductase subunit beta: SiL_2330.
  Enzyme N6-(dihydrolipoyl)lysine <=> Enzyme N6-(lipoyl)lysine. Enzyme N6-(dihydrolipoyl)lysine + NAD+ <=> Enzyme N6-(lipoyl)lysine + NADH + H+ (R07618, EC 1.8.1.4). Catalysed by dihydrolipoyl dehydrogenase: SiL_0985, SiL_2589.
  Pyruvate <=> Phosphoenolpyruvate. ATP + Pyruvate + H2O <=> AMP + Phosphoenolpyruvate + Orthophosphate (R00199, EC 2.7.9.2). Catalysed by pyruvate, water dikinase: SiL_1194.
  Phosphoenolpyruvate => Pyruvate. ATP + Pyruvate <=> ADP + Phosphoenolpyruvate (R00200, EC 2.7.1.40). Catalysed by pyruvate kinase: SiL_1102.
  Acetyl phosphate => Acetate. Acetyl phosphate + H2O <=> Acetate + Orthophosphate (R00317, EC 3.6.1.7). Catalysed by acylphosphatase: SiL_1192.
  Acetate <=> Acetyl-CoA. ATP + Acetate + CoA <=> ADP + Acetyl-CoA + Orthophosphate (R00229, EC 6.2.1.13). Catalysed by acetate---CoA ligase (ADP-forming): SiL_0694.
  Acetate <=> Acetyl adenylate. ATP + Acetate <=> Diphosphate + Acetyl adenylate (R00316, EC 6.2.1.1). Catalysed by acetyl-CoA synthetase: SiL_0033, SiL_0724, SiL_0747, SiL_0756, SiL_0907, SiL_2295.
  Acetyl adenylate <=> Acetyl-CoA. Acetyl adenylate + CoA <=> AMP + Acetyl-CoA (R00236, EC 6.2.1.1). Catalysed by acetyl-CoA synthetase: SiL_0033, SiL_0724, SiL_0747, SiL_0756, SiL_0907, SiL_2295.
  Acetyl-CoA => Acetoacetyl-CoA. 2 Acetyl-CoA <=> CoA + Acetoacetyl-CoA (R00238, EC 2.3.1.9). Catalysed by acetyl-CoA C-acetyltransferase: SiL_0166, SiL_0749, SiL_0750, SiL_1463, SiL_2285, SiL_2456, SiL_2528.
  Acetyl-CoA => (S)-Malate. (S)-Malate + CoA <=> Acetyl-CoA + H2O + Glyoxylate (R00472, EC 2.3.3.9). Catalysed by malate synthase: SiL_0910.
  (S)-Malate <=> Pyruvate. (S)-Malate + NAD+ <=> Pyruvate + CO2 + NADH + H+ (R00214, EC 1.1.1.38). Catalysed by malate dehydrogenase (oxaloacetate-decarboxylating): SiL_2289.
  Acetyl-CoA => alpha-Isopropylmalate. alpha-Isopropylmalate + CoA <=> Acetyl-CoA + 3-Methyl-2-oxobutanoic acid + H2O (R01213, EC 2.3.3.13). Catalysed by 2-isopropylmalate synthase: SiL_0192, SiL_1105, SiL_1852.
  (R)-Lactate => Pyruvate. (R)-Lactate + 2 Ferricytochrome c <=> Pyruvate + 2 Ferrocytochrome c + 2 H+ (R00197, EC 1.1.2.4). Catalysed by D-lactate dehydrogenase (cytochrome): SiL_2057.
  Phosphoenolpyruvate => Pyruvate. Nucleoside triphosphate + Pyruvate <=> NDP + Phosphoenolpyruvate (R02320, EC 2.7.1.40). Catalysed by pyruvate kinase: SiL_1102.
  Oxaloacetate <=> Phosphoenolpyruvate. GTP + Oxaloacetate <=> GDP + Phosphoenolpyruvate + CO2 (R00431, EC 4.1.1.32). Catalysed by phosphoenolpyruvate carboxykinase (GTP): SiL_0427.
  Oxaloacetate <=> Phosphoenolpyruvate. ITP + Oxaloacetate <=> IDP + Phosphoenolpyruvate + CO2 (R00726, EC 4.1.1.32). Catalysed by phosphoenolpyruvate carboxykinase (GTP): SiL_0427.
  (S)-Malate <=> Fumarate. (S)-Malate <=> Fumarate + H2O (R01082, EC 4.2.1.2). Catalysed by fumarate hydratase, class II: SiL_1029.
  Ethanol <=> Acetaldehyde. Ethanol + NAD+ <=> Acetaldehyde + NADH + H+ (R00754, EC 1.1.1.1). Catalysed by alcohol dehydrogenase, propanol-preferring: SiL_0282, SiL_0426.

## Compounds on the reference map, across all species
Pyruvate; Acetyl-CoA; Acetate; Oxaloacetate; Succinate; Formate; Thiamin diphosphate; Phosphoenolpyruvate; Malonyl-CoA; Acetaldehyde; Fumarate; (S)-Malate; (S)-Lactate; Acetyl phosphate; (R)-Lactate; Acetoacetyl-CoA; (S)-Lactaldehyde; Ethanol; Methylglyoxal; (R)-Lactaldehyde; (R)-2-Hydroxybutane-1,2,4-tricarboxylate; (R)-2-Ethylmalate; alpha-Isopropylmalate; Acetylenedicarboxylate; (R)-S-Lactoylglutathione; 2-Hydroxyethylenedicarboxylate; 2-(alpha-Hydroxyethyl)thiamine diphosphate; Acetyl adenylate; 2-Propylmalate; Enzyme N6-(lipoyl)lysine; Enzyme N6-(dihydrolipoyl)lysine; [Dihydrolipoyllysine-residue acetyltransferase] S-acetyldihydrolipoyllysine

This pathway is Pyruvate metabolism - Saccharolobus islandicus LAL14/1.
KEGG pathway sic00620
Class: Metabolism > Carbohydrate metabolism

## Modules complete in this genome
  CAM (Crassulacean acid metabolism), dark (M00168)
  Pyruvate oxidation, pyruvate => acetyl-CoA (M00307)

## Related pathways
  Glycolysis / Gluconeogenesis; Citrate cycle (TCA cycle); Fatty acid biosynthesis; Alanine, aspartate and glutamate metabolism; Glycine, serine and threonine metabolism; Valine, leucine and isoleucine biosynthesis; Lysine biosynthesis; Glyoxylate and dicarboxylate metabolism; Propanoate metabolism; Butanoate metabolism; Nicotinate and nicotinamide metabolism
